One subsystem of Path2Models BMID000000142128, a genome-scale metabolic model of Chlamydia psittaci 01DC12: 1 reaction and 1 gene.
The model assigns no subsystems; reactions are grouped by the KEGG pathway of their KEGG reaction, so a group may be only a fragment of its pathway. Arrows are two-way because the pipeline did not curate directions.

- H2O + 3-phenylphenol + NADP(+) <-> H(+) + dioxygen + NADPH + toluene in the intracellular. Toluene,NADPH:oxogen oxidoreductase (3-hydroxylating) (EC 1.14.13.-), encoded by BN356_9621.

Subsystem: Toluene degradation